Alanine and aspartate metabolism in Escherichia coli 2733950
Subsystem of AGORA2 Escherichia coli 2733950, a genome-scale metabolic model of Escherichia coli 2733950, version 2.01. It holds 12 reactions and 17 genes.

1. Alanine Racemase, EC 5.1.1.1
   L-alanine <-> D-alanine  (cytosol)
   Genes: 1125635.3.1645.peg or 1125635.3.4679.peg
   Rhea 20252; KEGG R00401; MetaNetX MNXR95693

2. D-alanine--D-alanine ligase (EC 6.3.2.4)
   2 D-alanine + ATP -> ADP + D-Alanyl-D-alanine + H+ + phosphate  (cytosol)
   MetaNetX MNXR614

3. D-Amino acid dehydrogenase, EC 1.4.99.1
   D-alanine + FAD + H2O -> FADH2 + Ammonium + Pyruvate  (cytosol)
   Genes: WP_001505949.1 or EC2733950_RS08325
   MetaNetX MNXR82105

4. N-Acetyl-L-Aspartate Amidohydrolase, EC 3.5.1.15
   N-acetyl-L-aspartate(2-) + H2O -> Acetate + L-aspartate  (cytosol)
   Genes: EC2733950_RS11010
   MetaNetX MNXR101806

5. Argininosuccinate Synthase, EC 6.3.4.5
   L-aspartate + ATP + L-citrulline -> AMP + N(omega)-(L-Arginino)succinate + H+ + Diphosphate  (cytosol)
   Genes: 1125635.3.3809_23.peg
   Rhea 10935; KEGG R01954; MetaNetX MNXR95949

6. Argininosuccinate Lyase, EC 4.3.2.1
   N(omega)-(L-Arginino)succinate <-> L-arginine + Fumarate  (cytosol)
   Genes: 1125635.3.1604_25.peg or 1125635.3.4589_26.peg
   Rhea 24023; KEGG R01086; MetaNetX MNXR95948

7. Asparagine Synthase (Glutamine-Hydrolysing), EC 6.3.5.4
   L-aspartate + ATP + L-glutamine + H2O -> AMP + L-asparagine + L-glutamate + H+ + Diphosphate  (cytosol)
   Genes: 1125635.3.1044_11.peg
   Rhea 12231; KEGG R00578; MetaNetX MNXR96059

8. L Aspartate ammonia ligase ADP forming
   L-aspartate + ATP + Ammonium <-> ADP + L-asparagine + H+ + phosphate  (cytosol)
   Genes: EC2733950_RS18295
   MetaNetX MNXR93660

9. L-Asparagine Amidohydrolase / Cyanoamino Acid Metabolism / Nitrogen Metabolism Ec:3.5.1.1 Ec:3.5.1.38
   L-asparagine + H2O -> L-aspartate + Ammonium  (cytosol)
   Genes: 1125635.3.2167_16.peg or 1125635.3.3452_15.peg
   MetaNetX MNXR81754

10. asparagine synthetase, EC 6.3.1.1
   L-aspartate + ATP + Ammonium -> AMP + L-asparagine + H+ + Diphosphate  (cytosol)
   Genes: 1125635.3.4369.peg
   MetaNetX MNXR81756

11. L-aspartase, EC 4.3.1.1
   L-aspartate -> Fumarate + Ammonium  (cytosol)
   Genes: EC2733950_RS24320 or WP_000069437.1
   Rhea 16604; KEGG R00490; MetaNetX MNXR96099

12. Aspartate Transaminase, EC 2.6.1.1
   2-Oxoglutarate + L-aspartate <-> L-glutamate + Oxaloacetate  (cytosol)
   Genes: 1125635.3.1353.peg or 1125635.3.5066.peg
   Rhea 21827; KEGG R00355; MetaNetX MNXR96079